Path2Models BMID000000142758: Phosphonate and phosphinate metabolism
Organism: Streptococcus salivarius (strain 57.I)
2 reactions and 2 genes.
The model assigns no subsystems; reactions are grouped by the KEGG pathway of their KEGG reaction, so a group may be only a fragment of its pathway. Arrows are two-way because the pipeline did not curate directions.

reaction | equation | compartment | EC | gene rule | PMID
MNXR6705_i: Phosphonoacetate phosphonohydrolase | H2O + hydrogen phosphonatoacetate(2-) <-> H(+) + acetate + phosphate | intracellular | 3.11.1.2 | Ssal_00985 | -
MNXR18463_i: acetyl-CoA:demethylphosphinothricin N-acetyltransferase | H(+) + CoA + N-acetyl demethylphosphinothricin <-> acetyl-CoA(4-) + demethyl-phosphinothricin | intracellular | 2.3.1.- | Ssal_00879 | -